Citrate cycle (TCA cycle) in an organism or community that the file does not name
Subsystem of Azorhizobium_SEED_model (AzizBenA/iABA974_SoF1_GEM), a genome-scale metabolic model of an organism or community that the file does not name. It holds 11 reactions and 14 genes.
The model file names no subsystems; reactions are grouped by the subsystem or pathway that their identifiers have in BiGG, VMH, KEGG or MetaCyc, so a group may be only a fragment of its pathway.

1. (S)-malate:NAD+ oxidoreductase (rxn00248_c0), EC 1.1.1.299, 1.1.1.37
   NAD + L-Malate ⇌ NADH + Oxaloacetate + H+  (cytosol_0)
   Genes: (fig|6666666.1103130.peg.2832 or fig|6666666.1103130.peg.1373) or (fig|6666666.1103130.peg.2832 or fig|6666666.1103130.peg.1373)

2. acetyl CoA oxaloacetate C acetyltransferase thioester hydrolysing (rxn00256_c0), EC 2.3.3.1, 2.3.3.16, 2.3.3.3
   H2O + Acetyl-CoA + Oxaloacetate → CoA + H+ + Citrate  (cytosol_0)
   Genes: (fig|6666666.1103130.peg.3227 or fig|6666666.1103130.peg.1421) or fig|6666666.1103130.peg.4110

3. citrate hydro lyase cis aconitate forming (rxn00974_c0), EC 4.2.1.3, 4.2.1.4
   Citrate ⇌ H2O + cis-Aconitate  (cytosol_0)
   Genes: fig|6666666.1103130.peg.1988 and unknown gene

4. isocitrate hydro lyase cis aconitate forming (rxn01388_c0), EC 4.2.1.3
   Isocitrate ⇌ H2O + cis-Aconitate  (cytosol_0)
   Genes: fig|6666666.1103130.peg.1988 and unknown gene

5. Succinate:CoA ligase (ADP-forming) (rxn00285_c0), EC 6.2.1.5
   ATP + CoA + Succinate ⇌ ADP + Phosphate + Succinyl-CoA  (cytosol_0)
   Genes: (fig|6666666.1103130.peg.1374 or fig|6666666.1103130.peg.4180) and (fig|6666666.1103130.peg.1375 or fig|6666666.1103130.peg.4179)

6. succinyl-CoA:enzyme N6-(dihydrolipoyl)lysine S-succinyltransferase (rxn01872_c0), EC 2.3.1.61
   Succinyl-CoA + Dihydrolipoamide ⇌ CoA + S-Succinyldihydrolipoamide  (cytosol_0)
   Genes: fig|6666666.1103130.peg.1378

7. 3-Carboxy-1-hydroxypropyl-ThPP:lipoamde (rxn02376_c0), EC 1.2.4.2
   Lipoamide + 3-Carboxy-1-hydroxypropyl-ThPP ⇌ TPP + S-Succinyldihydrolipoamide  (cytosol_0)
   Genes: fig|6666666.1103130.peg.1376

8. 2-Oxoglutarate:Thiamin diphosphate 2-oxidoreductase(decarboxylating (rxn00441_c0), EC 1.2.4.2
   2-Oxoglutarate + TPP + H+ → CO2 + 3-Carboxy-1-hydroxypropyl-ThPP  (cytosol_0)
   Genes: fig|6666666.1103130.peg.1376

9. S malate hydro lyase fumarate forming (rxn00799_c0), EC 4.2.1.2
   L-Malate ⇌ H2O + Fumarate  (cytosol_0)
   Genes: fig|6666666.1103130.peg.2826

10. Isocitrate:NADP+ oxidoreductase (decarboxylating) (rxn01387_c0), EC 1.1.1.42
   NADP + Isocitrate ⇌ NADPH + H+ + Oxalosuccinate  (cytosol_0)
   Genes: fig|6666666.1103130.peg.3421

11. oxalosuccinate carboxy lyase 2 oxoglutarate forming (rxn00199_c0), EC 1.1.1.42, 4.1.1.-
   H+ + Oxalosuccinate → CO2 + 2-Oxoglutarate  (cytosol_0)
   Genes: fig|6666666.1103130.peg.3421